One subsystem of Generated by homology with MetaCyc database (JunGeng/Microbiota-D3), a genome-scale metabolic model of Streptococcus vestibularis ATCC 49124: 3 reactions and 3 genes.

1. (2R,3S)-3-isopropylmalate hydro-lyase (2-isopropylmaleate-forming)
   (2R,3S)-3-isopropylmalate ⇌ 2-isopropylmaleate + H2O  (system)
   Genes: WP_003092590.1 or leuC [WP_003092639.1]

2. 3-isopropylmalate dehydratase;(2S)-2-isopropylmalate hydro-lyase (2-isopropylmaleate-forming)
   2-isopropylmaleate + H2O ⇌ (2S)-2-isopropylmalate  (system)
   Genes: WP_003092590.1 or leuC [WP_003092639.1]

3. 2-isopropylmalate synthase, EC 2.3.3.13
   3-methyl-2-oxobutanoate + acetyl-CoA + H2O → (2S)-2-isopropylmalate + coenzyme A + H+  (system)
   Genes: WP_003092610.1

Genes: WP_003092590.1, leuC, WP_003092610.1

Subsystem: 3-methylbutanol biosynthesis (engineered)